Oscillatoria-nigro-viridis (paromita98/RECONSTRUCTION-OF-GENOME-SCALE-METABOLIC-MODEL): inosine-5'-phosphate biosynthesis III
Organism: an organism or community that the file does not name
8 reactions and 4 genes.

1. N6-(1,2-dicarboxyethyl)AMP AMP-lyase (fumarate-forming) (rxn00800_c0), EC 4.3.2.2
   Adenylosuccinate <-> AMP + Fumarate  (cytosol)
   Genes: NC_019729_1_2080975_2082267
   KEGG R01083; MetaNetX MNXR95493

2. 1-(5'-Phosphoribosyl)-5-amino-4-(N-succinocarboxamide)-imidazole AMP-lyase (rxn03136_c0), EC 4.3.2.2
   SAICAR <-> H+ + Fumarate + AICAR  (cytosol)
   Genes: NC_019729_1_2080975_2082267
   MetaNetX MNXR95494

3. IMP 1,2-hydrolase (decyclizing) (rxn00832_c0), EC 3.5.4.10
   H2O + IMP <-> FAICAR  (cytosol)
   Genes: NC_019729_1_5631702_5633243
   KEGG R01127; MetaNetX MNXR100783

4. 5-amino-1-(5-phospho-D-ribosyl)imidazole:carbon-dioxide ligase (ADP-forming) (rxn05114_c0), EC 6.3.4.18
   ATP + H2CO3 + AIR -> Phosphate + H+ + ADP + 5-phosphoribosyl-5-carboxyaminoimidazole  (cytosol)
   KEGG R07404; MetaNetX MNXR111053

5. 5-carboxyamino-1-(5-phospho-D-ribosyl)imidazole carboxymutase (rxn05115_c0), EC 5.4.99.18
   5-phosphoribosyl-5-carboxyaminoimidazole <-> 5'-Phosphoribosyl-4-carboxy-5-aminoimidazole  (cytosol)
   KEGG R07405; MetaNetX MNXR95645

6. 1-(5-Phosphoribosyl)-5-amino-4-carboxyimidazole:L-aspartate ligase (ADP-forming) (rxn03147_c0), EC 6.3.2.6
   ATP + L-Aspartate + 5'-Phosphoribosyl-4-carboxy-5-aminoimidazole -> Phosphate + H+ + ADP + SAICAR  (cytosol)
   Genes: NC_019729_1_5242657_5243367
   MetaNetX MNXR103158

7. NCAIR synthetase and NCAIR mutase (rxn05229_c0)
   ATP + H2CO3 + AIR -> Phosphate + H+ + ADP + 5'-Phosphoribosyl-4-carboxy-5-aminoimidazole  (cytosol)
   Genes: NC_019729_1_5657409_5658155

8. phosphoribosylaminoimidazole carboxylase (ATP-dependent) (rxn10053_c0), EC 6.3.4.18
   H2O + CO2 + ATP + AIR -> Phosphate + 2 H+ + ADP + 5'-Phosphoribosyl-4-carboxy-5-aminoimidazole  (cytosol)